EMBL GEMs Paenibacillus alvei DSM 29: Fatty acid activation
Organism: Paenibacillus alvei DSM 29
6 reactions and 3 genes.
The model file names no subsystems; reactions are grouped by the subsystem or pathway that their identifiers have in BiGG, VMH, KEGG or MetaCyc, so a group may be only a fragment of its pathway.

- ATP + Coenzyme A + Hexadecanoate (n-C16:0) => AMP + Palmitoyl-CoA (n-C16:0CoA) + Diphosphate in the cytosol. Fatty acid  CoA ligase  hexadecanoate (EC 6.2.1.3), encoded by OB446_RS33640 [WP_005543272_1] or OB446_RS54390 [WP_005551117_1] or WP_081505824.1.
- ATP + Coenzyme A + Hexadecenoate (n-C16:1) => AMP + Hexadecenoyl-CoA (n-C16:1CoA) + Diphosphate in the cytosol. Fatty acid  CoA ligase  hexadecenoate, encoded by OB446_RS33640 [WP_005543272_1] or OB446_RS54390 [WP_005551117_1] or WP_081505824.1.
- ATP + Coenzyme A + Octadecanoate (n-C18:0) => AMP + Diphosphate + Stearoyl-CoA (n-C18:0CoA) in the cytosol. Fatty acid  CoA ligase  octadecanoate (EC 6.2.1.3), encoded by WP_081505824.1.
- ATP + Coenzyme A + Octadecenoate (n-C18:1) => AMP + Octadecenoyl-CoA (n-C18:1CoA) + Diphosphate in the cytosol. Fatty acid  CoA ligase  octadecenoate, encoded by OB446_RS33640 [WP_005543272_1] or OB446_RS54390 [WP_005551117_1] or WP_081505824.1.
- ATP + Coenzyme A + Arachidic acid => AMP + Diphosphate + Arachidyl coenzyme A in the cytosol. Fatty-acid--CoA ligase, encoded by WP_081505824.1.
- ATP + Coenzyme A + Octanoate (n-C8:0) => AMP + Octanoyl-CoA (n-C8:0CoA) + Diphosphate in the cytosol. Fatty-acid--CoA ligase (octanoate) (EC 6.2.1.3), encoded by WP_081505824.1.

Genes: OB446_RS33640, OB446_RS54390, WP_081505824.1